A KEGG organism pathway
Organism: Enterobacter sp. JJBC (Prokaryotes > Bacteria > Enterobacteria > Enterobacter)
Projected from a reference pathway through KEGG orthologs, so not all of it need apply to this organism.
Only part of this genome's gene assignments is listed here.

## Genes
RY075_00375: fimbrial protein [K07345]
RY075_09685: fimbrial protein [K07345]

This pathway is Shigellosis - Enterobacter sp. JJBC.
KEGG pathway entj05131
Class: Human Diseases > Infectious disease: bacterial
